A KEGG organism pathway
Organism: Leptolinea sp. HRD-7 (Prokaryotes > Bacteria > Chloroflexota > Leptolinea) (part 4 of 4)
Genes are placed on KEGG's reference pathway by orthology. The organism may not use every step.

Further reactions
CTP <=> dCTP. CTP + Formate <=> dCTP + CO2 + H2O (R11636, EC 1.1.98.6). Catalysed by ribonucleoside-triphosphate reductase (formate): nrdD.
L-Lysine <=> (3S)-3,6-Diaminohexanoate (R00461, EC 5.4.3.2). Catalysed by lysine 2,3-aminomutase: hrd7_19250.
Glutaconyl-1-CoA <=> Crotonoyl-CoA. Glutaconyl-1-CoA <=> Crotonoyl-CoA + CO2 (R03028, EC 1.3.8.6, 7.2.4.5). Catalysed by carboxybiotin decarboxylase: hrd7_07180.
L-Serine <=> D-Serine (R00589, EC 5.1.1.10). Catalysed by amino-acid racemase: hrd7_08980.
L-Serine <=> Dehydroalanine. L-Serine <=> Dehydroalanine + H2O (R00590, EC 4.3.1.17). Catalysed by L-serine dehydratase: hrd7_14050.
D-Glycerate <=> 2-Hydroxy-3-oxopropanoate. D-Glycerate + NAD+ <=> 2-Hydroxy-3-oxopropanoate + NADH + H+ (R01745, EC 1.1.1.60). Catalysed by 2-hydroxy-3-oxopropionate reductase: hrd7_17180.
D-Glycerate <=> 2-Hydroxy-3-oxopropanoate. D-Glycerate + NADP+ <=> 2-Hydroxy-3-oxopropanoate + NADPH + H+ (R01747, EC 1.1.1.60). Catalysed by 2-hydroxy-3-oxopropionate reductase: hrd7_17180.
Chitobiose <=> N-Acetyl-alpha-D-glucosamine 1-phosphate. Chitobiose + Orthophosphate <=> N-Acetyl-D-glucosamine + N-Acetyl-alpha-D-glucosamine 1-phosphate (R09942, EC 2.4.1.280). Catalysed by N,N'-diacetylchitobiose phosphorylase: hrd7_33860.
Protoporphyrin <=> Magnesium protoporphyrin. ATP + Protoporphyrin + Magnesium cation + H2O <=> ADP + Orthophosphate + Magnesium protoporphyrin + 2 H+ (R03877, EC 6.6.1.1). Catalysed by magnesium chelatase subunit I: hrd7_16750.
Hydroxyproline <=> L-1-Pyrroline-3-hydroxy-5-carboxylate. Hydroxyproline + NAD+ <=> L-1-Pyrroline-3-hydroxy-5-carboxylate + NADH + H+ (R03291, EC 1.5.1.2). Catalysed by pyrroline-5-carboxylate reductase: proC_2.
Hydroxyproline <=> L-1-Pyrroline-3-hydroxy-5-carboxylate. Hydroxyproline + NADP+ <=> L-1-Pyrroline-3-hydroxy-5-carboxylate + NADPH + H+ (R03293, EC 1.5.1.2). Catalysed by pyrroline-5-carboxylate reductase: proC_2.
UMP <=> UTP. UTP + H2O <=> UMP + Diphosphate (R00662, EC 3.6.1.-). Catalysed by nucleoside triphosphate pyrophosphatase: hrd7_16550.
UMP <=> Uridine. UMP + H2O <=> Uridine + Orthophosphate (R00963, EC 3.1.3.5). Catalysed by 5'/3'-nucleotidase: surE_1, surE_2.
UMP <=> Uracil. UMP + Diphosphate <=> Uracil + 5-Phospho-alpha-D-ribose 1-diphosphate (R00966, EC 2.4.2.9). Catalysed by uracil phosphoribosyltransferase: upp (hrd7_01360).
UMP <=> Uridine. UTP + Uridine <=> UDP + UMP (R00967). Catalysed by uridine kinase: udk, hrd7_29670.
UMP <=> Uridine. GTP + Uridine <=> GDP + UMP (R00968, EC 2.7.1.48). Catalysed by uridine kinase: udk, hrd7_29670.
UMP <=> Uridine. ITP + Uridine <=> IDP + UMP (R00970). Catalysed by uridine kinase: udk, hrd7_29670.
UMP <=> Uridine. dGTP + Uridine <=> dGDP + UMP (R01880). Catalysed by uridine kinase: udk, hrd7_29670.
UMP <=> Uridine. dTTP + Uridine <=> dTDP + UMP (R02097). Catalysed by uridine kinase: udk, hrd7_29670.
UMP <=> Uridine. dCTP + Uridine <=> dCDP + UMP (R02327). Catalysed by uridine kinase: udk, hrd7_29670.
UMP <=> Uridine. dUTP + Uridine <=> dUDP + UMP (R02332). Catalysed by uridine kinase: udk, hrd7_29670.
Thiamin diphosphate <=> Thiamin monophosphate. Thiamin diphosphate + H2O <=> Thiamin monophosphate + Orthophosphate (R00615, EC 3.6.1.-). Catalysed by ribosome biogenesis GTPase / thiamine phosphate phosphatase: rsgA_1, rsgA_2.
Thiamin diphosphate <=> Thiamin triphosphate. Thiamin diphosphate + ADP <=> Thiamin triphosphate + AMP (R11319, EC 2.7.4.3). Catalysed by adenylate kinase: adk.
Inositol 1-phosphate <=> myo-Inositol. Inositol 1-phosphate + H2O <=> myo-Inositol + Orthophosphate (R01185, EC 3.1.3.25). Catalysed by myo-inositol-1(or 4)-monophosphatase: hrd7_09740.
Links Ubiquinol and Ubiquinone. 2 Ubiquinol + Oxygen + 4 H+ <=> 2 Ubiquinone + 2 H2O + 4 H+ (R11325, EC 7.1.1.7). Catalysed by cytochrome bd ubiquinol oxidase subunit I: hrd7_21800; cytochrome bd ubiquinol oxidase subunit II: cydB (hrd7_21810).
UDP-N-acetylmuramoyl-L-alanyl-gamma-D-glutamyl-meso-2,6-diaminopimelate <=> UDP-N-acetylmuramoyl-L-alanyl-D-glutamyl-6-carboxy-L-lysyl-D-alanyl-D-alanine. ATP + UDP-N-acetylmuramoyl-L-alanyl-gamma-D-glutamyl-meso-2,6-diaminopimelate + D-Alanyl-D-alanine <=> ADP + Orthophosphate + UDP-N-acetylmuramoyl-L-alanyl-D-glutamyl-6-carboxy-L-lysyl-D-alanyl-D-alanine (R04617, EC 6.3.2.10). Catalysed by UDP-N-acetylmuramoyl-tripeptide--D-alanyl-D-alanine ligase: murF (hrd7_30290).
UDP-N-acetylmuramoyl-L-alanyl-D-glutamyl-6-carboxy-L-lysyl-D-alanyl-D-alanine <=> Undecaprenyl-diphospho-N-acetylmuramoyl-L-alanyl-D-glutamyl-meso-2,6-diaminopimeloyl-D-alanyl-D-alanine. UDP-N-acetylmuramoyl-L-alanyl-D-glutamyl-6-carboxy-L-lysyl-D-alanyl-D-alanine + di-trans,poly-cis-Undecaprenyl phosphate <=> UMP + Undecaprenyl-diphospho-N-acetylmuramoyl-L-alanyl-D-glutamyl-meso-2,6-diaminopimeloyl-D-alanyl-D-alanine (R05630, EC 2.7.8.13). Catalysed by phospho-N-acetylmuramoyl-pentapeptide-transferase: mraY (hrd7_30300).
Undecaprenyl-diphospho-N-acetylmuramoyl-L-alanyl-D-glutamyl-meso-2,6-diaminopimeloyl-D-alanyl-D-alanine <=> Undecaprenyl-diphospho-N-acetylmuramoyl-(N-acetylglucosamine)-L-alanyl-D-glutamyl-meso-2,6-diaminopimeloyl-D-alanyl-D-alanine. Undecaprenyl-diphospho-N-acetylmuramoyl-L-alanyl-D-glutamyl-meso-2,6-diaminopimeloyl-D-alanyl-D-alanine + UDP-N-acetyl-alpha-D-glucosamine <=> Undecaprenyl-diphospho-N-acetylmuramoyl-(N-acetylglucosamine)-L-alanyl-D-glutamyl-meso-2,6-diaminopimeloyl-D-alanyl-D-alanine + UDP (R05032, EC 2.4.1.227). Catalysed by UDP-N-acetylglucosamine--N-acetylmuramyl-(pentapeptide) pyrophosphoryl-undecaprenol N-acetylglucosamine transferase: murG (hrd7_30330).
Sucrose <=> D-Glucose + D-Fructose. Sucrose + H2O <=> D-Fructose + D-Glucose (R00801, EC 3.2.1.20). Catalysed by alpha-glucosidase: hrd7_31580.
Sucrose <=> D-Fructose. Sucrose + Amylose <=> D-Fructose + Amylose (R01823, EC 2.4.1.4). Catalysed by amylosucrase: hrd7_33940.
Cellobiose <=> D-Glucose. Cellobiose + H2O <=> 2 D-Glucose (R00306, EC 3.2.1.21). Catalysed by beta-glucosidase: hrd7_18270; beta-glucosidase: hrd7_22730, hrd7_31830.
Cellobiose <=> D-Glucose 1-phosphate. Cellobiose + Orthophosphate <=> D-Glucose 1-phosphate + D-Glucose (R00952, EC 2.4.1.20). Catalysed by cellobiose phosphorylase: hrd7_07220.
Cellulose <=> Cellodextrin. Cellulose + H2O <=> Cellulose + Cellodextrin (R11307, EC 3.2.1.4). Catalysed by endoglucanase: hrd7_24380.
Cellodextrin <=> Cellobiose. Cellodextrin + (n-2) H2O <=> (n-2) D-Glucose + Cellobiose (R02887, EC 3.2.1.21). Catalysed by beta-glucosidase: hrd7_18270; beta-glucosidase: hrd7_22730, hrd7_31830.
Cellodextrin <=> Cellobiose (R11308, EC 3.2.1.4). Catalysed by endoglucanase: hrd7_24380.
beta-D-Glucoside <=> D-Glucose. beta-D-Glucoside + H2O <=> D-Glucose + ROH (R03527, EC 3.2.1.21). Catalysed by beta-glucosidase: hrd7_18270; beta-glucosidase: hrd7_22730, hrd7_31830.
D-Glucuronolactone <=> D-Glucarate. D-Glucuronolactone + NAD+ + 2 H2O <=> D-Glucarate + NADH + H+ (R02957, EC 1.2.1.3). Catalysed by aldehyde dehydrogenase (NAD+): aldH.
L-Arabinose <=> L-Ribulose (R01761, EC 5.3.1.4). Catalysed by L-arabinose isomerase: araA_1 (hrd7_03680), araA_2 (hrd7_34160).
Cobamide coenzyme <=> Adenosyl cobinamide phosphate. Cobamide coenzyme + H2O <=> Adenosyl cobinamide phosphate + alpha-Ribazole (R12857). Catalysed by adenosylcobalamin phosphodiesterase: hrd7_06550.
Indole-3-acetaldehyde <=> Indole-3-acetate. Indole-3-acetaldehyde + NAD+ + H2O <=> Indole-3-acetate + NADH + H+ (R02678, EC 1.2.1.3). Catalysed by aldehyde dehydrogenase (NAD+): aldH.
Formylanthranilate <=> Anthranilate. Formylanthranilate + H2O <=> Formate + Anthranilate (R00988, EC 3.5.1.9). Catalysed by arylformamidase: hrd7_28570.
Nicotinate D-ribonucleotide <=> Nicotinate D-ribonucleoside. Nicotinate D-ribonucleotide + H2O <=> Nicotinate D-ribonucleoside + Orthophosphate (R03346, EC 3.1.3.5). Catalysed by 5'/3'-nucleotidase: surE_1, surE_2.
Nicotinate D-ribonucleoside <=> Nicotinate. Nicotinate D-ribonucleoside + Orthophosphate <=> Nicotinate + alpha-D-Ribose 1-phosphate + H+ (R02295, EC 2.4.2.1). Catalysed by purine-nucleoside phosphorylase: pupG.
NAD+ <=> Nicotinamide. NAD+ + Histone N6-acetyl-L-lysine + H2O <=> Nicotinamide + Histone-L-lysine + O-Acetyl-ADP-ribose + H+ (R10633, EC 2.3.1.286). Catalysed by NAD-dependent protein deacetylase/lipoamidase: hrd7_01280.
NAD+ <=> Nicotinamide. NAD+ + Protein N6-acetyl-L-lysine + H2O <=> Nicotinamide + Protein lysine + O-Acetyl-ADP-ribose + H+ (R10634, EC 2.3.1.286). Catalysed by NAD-dependent protein deacetylase/lipoamidase: hrd7_01280.
dGDP <=> dGTP. dGTP + Pyruvate <=> dGDP + Phosphoenolpyruvate (R01858, EC 2.7.1.40). Catalysed by pyruvate kinase: hrd7_27300.
dGDP <=> dGMP. ATP + dGMP <=> ADP + dGDP (R02090, EC 2.7.4.8). Catalysed by guanylate kinase: gmk.
dCDP <=> dCMP. ATP + dCMP <=> ADP + dCDP (R01665, EC 2.7.4.25). Catalysed by CMP/dCMP kinase: cmk.
L-Arginine <=> D-Arginine (R00567, EC 5.1.1.10). Catalysed by amino-acid racemase: hrd7_08980.
Indole <=> L-Tryptophan. L-Tryptophan + H2O <=> Indole + Pyruvate + Ammonia (R00673, EC 4.1.99.1). Catalysed by tryptophanase: tpl (hrd7_02370).
Indole <=> L-Tryptophan. L-Serine + Indole <=> L-Tryptophan + H2O (R00674, EC 4.2.1.20). Catalysed by tryptophan synthase alpha chain: trpA; tryptophan synthase beta chain: trpB_1; tryptophan synthase beta chain: trpB_2.
D-Gluconic acid <=> 6-Phospho-D-gluconate. ATP + D-Gluconic acid <=> ADP + 6-Phospho-D-gluconate (R01737, EC 2.7.1.12). Catalysed by gluconokinase: hrd7_05240.
O-Phospho-L-serine <=> L-Cysteine. O-Phospho-L-serine + Hydrogen sulfide <=> L-Cysteine + Orthophosphate (R07274, EC 2.5.1.47). Catalysed by cysteine synthase: cysK1.
Thymine <=> Thymidine. Thymidine + Orthophosphate <=> Thymine + 2-Deoxy-D-ribose 1-phosphate (R01570, EC 2.4.2.2). Catalysed by pyrimidine-nucleoside phosphorylase: pdp.
Thymidine <=> dTMP. ATP + Thymidine <=> ADP + dTMP (R01567, EC 2.7.1.21). Catalysed by thymidine kinase: tdk (hrd7_31450).
dTTP <=> dTMP. dTTP + H2O <=> dTMP + Diphosphate (R11323, EC 3.6.1.-). Catalysed by nucleoside triphosphate pyrophosphatase: hrd7_16550.
Thymidine <=> dTMP. dTMP + H2O <=> Thymidine + Orthophosphate (R01569, EC 3.1.3.5). Catalysed by 5'/3'-nucleotidase: surE_1, surE_2.
Maltose <=> D-Glucose. Maltose + H2O <=> 2 D-Glucose (R00028, EC 3.2.1.20). Catalysed by alpha-glucosidase: hrd7_31580.
Maltose <=> D-Glucose. Amylose + n D-Glucose <=> n Maltose (R05196, EC 2.4.1.25). Catalysed by 4-alpha-glucanotransferase: hrd7_29240.
S-Adenosyl-L-homocysteine <=> S-Inosyl-L-homocysteine. S-Adenosyl-L-homocysteine + H2O <=> S-Inosyl-L-homocysteine + Ammonia (R00193, EC 3.5.4.28). Catalysed by 5-methylthioadenosine/S-adenosylhomocysteine deaminase: mtaD.
Naringenin <=> Naringenin 7-O-beta-D-glucoside. Naringenin 7-O-beta-D-glucoside + H2O <=> Naringenin + beta-D-Glucose (R13081, EC 3.2.1.21). Catalysed by beta-glucosidase: hrd7_18270; beta-glucosidase: hrd7_22730, hrd7_31830.
(S)-4-Hydroxymandelonitrile <=> Dhurrin. Dhurrin + H2O <=> (S)-4-Hydroxymandelonitrile + beta-D-Glucose (R10035, EC 3.2.1.21). Catalysed by beta-glucosidase: hrd7_18270; beta-glucosidase: hrd7_22730, hrd7_31830.
L-Ribulose 5-phosphate <=> L-Ribulose. ATP + L-Ribulose <=> ADP + L-Ribulose 5-phosphate (R02439, EC 2.7.1.16). Catalysed by L-ribulokinase: araB.
Propanoate <=> Propanoyl-CoA. ATP + Propanoate + CoA <=> ADP + Orthophosphate + Propanoyl-CoA (R00920, EC 6.2.1.13). Catalysed by acetate---CoA ligase (ADP-forming): hrd7_22860.
D-Tagatose 6-phosphate <=> D-Tagatose 1,6-bisphosphate. D-Tagatose 6-phosphate + ATP <=> D-Tagatose 1,6-bisphosphate + ADP (R03236, EC 2.7.1.11). Catalysed by 6-phosphofructokinase 1: pfkA_2; ATP-dependent phosphofructokinase / diphosphate-dependent phosphofructokinase: hrd7_02520, pfkA_1, pfk-2.
D-Tagatose 6-phosphate <=> D-Tagatose 1,6-bisphosphate. CTP + D-Tagatose 6-phosphate <=> CDP + D-Tagatose 1,6-bisphosphate (R03237, EC 2.7.1.11). Catalysed by 6-phosphofructokinase 1: pfkA_2.
D-Tagatose 6-phosphate <=> D-Tagatose 1,6-bisphosphate. UTP + D-Tagatose 6-phosphate <=> UDP + D-Tagatose 1,6-bisphosphate (R03238, EC 2.7.1.11). Catalysed by 6-phosphofructokinase 1: pfkA_2.
D-Tagatose 6-phosphate <=> D-Tagatose 1,6-bisphosphate. ITP + D-Tagatose 6-phosphate <=> IDP + D-Tagatose 1,6-bisphosphate (R03239, EC 2.7.1.11). Catalysed by 6-phosphofructokinase 1: pfkA_2.
myo-Inositol 4-phosphate <=> myo-Inositol. myo-Inositol 4-phosphate + H2O <=> myo-Inositol + Orthophosphate (R01186, EC 3.1.3.25). Catalysed by myo-inositol-1(or 4)-monophosphatase: hrd7_09740.
4-Aminobutyraldehyde <=> 4-Aminobutanoate. 4-Aminobutyraldehyde + NADP+ + H2O <=> 4-Aminobutanoate + NADPH + H+ (R01986, EC 1.2.1.3). Catalysed by aldehyde dehydrogenase (NAD+): aldH.
4-Aminobutyraldehyde <=> 4-Aminobutanoate. 4-Aminobutyraldehyde + NAD+ + H2O <=> 4-Aminobutanoate + NADH + H+ (R02549, EC 1.2.1.3). Catalysed by aldehyde dehydrogenase (NAD+): aldH.
5-Hydroxy-N-formylkynurenine <=> 5-Hydroxykynurenine. 5-Hydroxy-N-formylkynurenine + H2O <=> 5-Hydroxykynurenine + Formate (R04911, EC 3.5.1.9). Catalysed by arylformamidase: hrd7_28570.
3,4-Dihydroxymandelaldehyde <=> 3,4-Dihydroxyphenylethyleneglycol. 3,4-Dihydroxyphenylethyleneglycol + NAD+ <=> 3,4-Dihydroxymandelaldehyde + NADH + H+ (R04880, EC 1.1.1.1). Catalysed by alcohol dehydrogenase: hrd7_15490, hrd7_30700.
L-Glutamate 5-semialdehyde <=> L-Glutamate. L-Glutamate 5-semialdehyde + NAD+ + H2O <=> L-Glutamate + NADH + H+ (R00245, EC 1.2.1.88). Catalysed by 1-pyrroline-5-carboxylate dehydrogenase: rocA.
D-Galactose <=> D-Tagatose (R13545, EC 5.3.1.4). Catalysed by L-arabinose isomerase: araA_1, araA_2.
Arabinan <=> L-Arabinose. Arabinan + H2O <=> Arabinan + L-Arabinose (R01762, EC 3.2.1.55). Catalysed by alpha-L-arabinofuranosidase: abfA (hrd7_20500).
sn-Glycerol 3-phosphate <=> Glycerol. ATP + Glycerol <=> ADP + sn-Glycerol 3-phosphate (R00847, EC 2.7.1.30). Catalysed by glycerol kinase: glpK (hrd7_23190).
sn-Glycerol 3-phosphate <=> Glycerone phosphate. sn-Glycerol 3-phosphate + FAD <=> Glycerone phosphate + FADH2 (R00848, EC 1.1.5.3). Catalysed by glycerol-3-phosphate dehydrogenase: hrd7_23180.
1,2-Diacyl-sn-glycerol <=> Phosphatidate. ATP + 1,2-Diacyl-sn-glycerol <=> ADP + Phosphatidate (R02240, EC 2.7.1.107). Catalysed by diacylglycerol kinase (ATP): hrd7_26810.
D-Glucose 6-phosphate <=> D-Fructose 6-phosphate (R00771, EC 5.3.1.9). Catalysed by transaldolase / glucose-6-phosphate isomerase: hrd7_30140.
D-Glucose 6-phosphate <=> 1D-myo-Inositol 3-phosphate (R07324, EC 5.5.1.4). Catalysed by myo-inositol-1-phosphate synthase: hrd7_24340.
Cys-Gly <=> Glycine + L-Cysteine. Cys-Gly + H2O <=> L-Cysteine + Glycine (R00899, EC 3.4.11.1). Catalysed by leucyl aminopeptidase: pepA (hrd7_27500).
R-S-Cysteinylglycine <=> S-Substituted L-cysteine. R-S-Cysteinylglycine + H2O <=> S-Substituted L-cysteine + Glycine (R04951, EC 3.4.11.1). Catalysed by leucyl aminopeptidase: pepA.
L-Fucose <=> L-Fuculose (R03163, EC 5.3.1.25, 5.3.1.3). Catalysed by L-fucose/D-arabinose isomerase: fucI (hrd7_28260).
L-Fuculose 1-phosphate <=> Glycerone phosphate. L-Fuculose 1-phosphate <=> Glycerone phosphate + (S)-Lactaldehyde (R02262, EC 4.1.2.17). Catalysed by L-fuculose-phosphate aldolase: fucA.
L-Asparagine <=> L-Aspartate. ATP + L-Aspartate + L-Glutamine + H2O <=> AMP + Diphosphate + L-Asparagine + L-Glutamate (R00578, EC 6.3.5.4). Catalysed by asparagine synthase (glutamine-hydrolysing): hrd7_00900.
ITP <=> IDP. ITP + H2O <=> IDP + Orthophosphate (R00719, EC 3.6.1.73). Catalysed by inosine/xanthosine triphosphatase: hrd7_16050.
ITP <=> IMP. ITP + H2O <=> IMP + Diphosphate (R00720, EC 3.6.1.66). Catalysed by XTP/dITP diphosphohydrolase: hrd7_11500.
ITP <=> IDP. ATP + IDP <=> ADP + ITP (R00722, EC 2.7.4.6). Catalysed by nucleoside-diphosphate kinase: hrd7_29160.
Ethanol <=> Acetaldehyde. Ethanol + NADP+ <=> Acetaldehyde + NADPH + H+ (R00746, EC 1.1.1.2). Catalysed by alcohol dehydrogenase (NADP+): hrd7_28310.
Ethanol <=> Acetaldehyde. Ethanol + NAD+ <=> Acetaldehyde + NADH + H+ (R00754, EC 1.1.1.1). Catalysed by alcohol dehydrogenase: hrd7_15490, hrd7_30700.
Dolichyl phosphate D-mannose <=> GDP-mannose + Dolichyl phosphate. GDP-mannose + Dolichyl phosphate <=> GDP + Dolichyl phosphate D-mannose (R01009, EC 2.4.1.83). Catalysed by dolichol-phosphate mannosyltransferase: hrd7_00020.
O-Acetyl-L-homoserine <=> L-Homocysteine. O-Acetyl-L-homoserine + Hydrogen sulfide <=> L-Homocysteine + Acetate (R01287, EC 2.5.1.49). Catalysed by O-acetylhomoserine (thiol)-lyase: hrd7_06800.
D-Xylose <=> D-Xylulose (R01432, EC 5.3.1.5). Catalysed by xylose isomerase: xylA.
Cob(I)alamin <=> Cobamide coenzyme. ATP + Cob(I)alamin <=> Triphosphate + Cobamide coenzyme (R01492, EC 2.5.1.17). Catalysed by cob(I)alamin adenosyltransferase: hrd7_13650.
Deoxycytidine <=> dCMP. dCMP + H2O <=> Deoxycytidine + Orthophosphate (R01664, EC 3.1.3.5). Catalysed by 5'/3'-nucleotidase: surE_1, surE_2.
Deoxycytidine <=> dCMP. ATP + Deoxycytidine <=> ADP + dCMP (R01666, EC 2.7.1.74). Catalysed by deoxyadenosine/deoxycytidine kinase: hrd7_30800.
O-Acetyl-L-homoserine <=> L-Homoserine. Acetyl-CoA + L-Homoserine <=> CoA + O-Acetyl-L-homoserine (R01776, EC 2.3.1.31). Catalysed by homoserine O-succinyltransferase/O-acetyltransferase: hrd7_06790.
O-Acetyl-L-homoserine <=> L-Homocysteine. O-Acetyl-L-homoserine + Thiosulfate + Thioredoxin + H+ <=> L-Homocysteine + Sulfite + Thioredoxin disulfide + Acetate (R02026). Catalysed by O-acetylhomoserine (thiol)-lyase: hrd7_06800.
Imidazole-4-acetaldehyde <=> Imidazole-4-acetate. Imidazole-4-acetaldehyde + NAD+ + H2O <=> Imidazole-4-acetate + NADH + H+ (R04065, EC 1.2.1.3). Catalysed by aldehyde dehydrogenase (NAD+): aldH.
Mannitol <=> D-Mannitol 1-phosphate. D-Mannitol 1-phosphate + H2O <=> Mannitol + Orthophosphate (R02167, EC 3.1.3.22). Catalysed by mannitol-1-/sugar-/sorbitol-6-phosphatase: hrd7_02450.
Nicotinamide-beta-riboside <=> Nicotinamide. Nicotinamide-beta-riboside + Orthophosphate <=> Nicotinamide + alpha-D-Ribose 1-phosphate (R02294, EC 2.4.2.1). Catalysed by purine-nucleoside phosphorylase: pupG.
Nicotinamide-beta-riboside <=> Nicotinamide D-ribonucleotide. Nicotinamide D-ribonucleotide + H2O <=> Nicotinamide-beta-riboside + Orthophosphate (R02323, EC 3.1.3.5). Catalysed by 5'/3'-nucleotidase: surE_1, surE_2.
Nicotinamide D-ribonucleotide <=> Nicotinate D-ribonucleotide. Nicotinamide D-ribonucleotide + H2O <=> Nicotinate D-ribonucleotide + Ammonia (R02322, EC 3.5.1.42). Catalysed by nicotinamide-nucleotide amidase: hrd7_11310.
Deoxycytidine <=> Deoxyuridine. Deoxycytidine + H2O <=> Deoxyuridine + Ammonia (R02485, EC 3.5.4.5). Catalysed by cytidine deaminase: cdd.
Deoxyuridine <=> dUMP. ATP + Deoxyuridine <=> ADP + dUMP (R02099, EC 2.7.1.21). Catalysed by thymidine kinase: tdk.
Deoxyuridine <=> dUMP. dUMP + H2O <=> Deoxyuridine + Orthophosphate (R02102, EC 3.1.3.5). Catalysed by 5'/3'-nucleotidase: surE_1, surE_2.
Deoxyuridine <=> Uracil. Deoxyuridine + Orthophosphate <=> Uracil + 2-Deoxy-D-ribose 1-phosphate (R02484, EC 2.4.2.2, 2.4.2.3, 2.4.2.1). Catalysed by pyrimidine-nucleoside phosphorylase: pdp; uridine phosphorylase: hrd7_23010; purine-nucleoside phosphorylase: pupG.
(R)-S-Lactoylglutathione <=> Methylglyoxal. (R)-S-Lactoylglutathione <=> Glutathione + Methylglyoxal (R02530, EC 4.4.1.5). Catalysed by lactoylglutathione lyase: hrd7_18580.
beta-D-Fructose 6-phosphate <=> alpha-D-Glucose 6-phosphate. alpha-D-Glucose 6-phosphate <=> beta-D-Fructose 6-phosphate (R02740, EC 5.3.1.9). Catalysed by transaldolase / glucose-6-phosphate isomerase: hrd7_30140.
2-Deoxy-D-ribose 5-phosphate <=> D-Glyceraldehyde 3-phosphate. 2-Deoxy-D-ribose 5-phosphate <=> D-Glyceraldehyde 3-phosphate + Acetaldehyde (R01066, EC 4.1.2.4). Catalysed by deoxyribose-phosphate aldolase: deoC_1 (hrd7_00030), deoC_2 (hrd7_14350).
3-Oxoacyl-[acyl-carrier protein] <=> (3R)-3-Hydroxyacyl-[acyl-carrier protein]. (3R)-3-Hydroxyacyl-[acyl-carrier protein] + NADP+ <=> 3-Oxoacyl-[acyl-carrier protein] + NADPH + H+ (R02767, EC 1.1.1.100). Catalysed by 3-oxoacyl-[acyl-carrier protein] reductase: hrd7_13090, hrd7_32250.
UDP-N-acetylmuramoyl-L-alanyl-gamma-D-glutamyl-L-lysine <=> UDPMurNAc(oyl-L-Ala-D-gamma-Glu-L-Lys-D-Ala-D-Ala). ATP + UDP-N-acetylmuramoyl-L-alanyl-gamma-D-glutamyl-L-lysine + D-Alanyl-D-alanine <=> ADP + Orthophosphate + UDPMurNAc(oyl-L-Ala-D-gamma-Glu-L-Lys-D-Ala-D-Ala) (R04573, EC 6.3.2.10). Catalysed by UDP-N-acetylmuramoyl-tripeptide--D-alanyl-D-alanine ligase: murF.
UDPMurNAc(oyl-L-Ala-D-gamma-Glu-L-Lys-D-Ala-D-Ala) <=> MurAc(oyl-L-Ala-D-gamma-Glu-L-Lys-D-Ala-D-Ala)-diphospho-undecaprenol. UDPMurNAc(oyl-L-Ala-D-gamma-Glu-L-Lys-D-Ala-D-Ala) + di-trans,poly-cis-Undecaprenyl phosphate <=> UMP + MurAc(oyl-L-Ala-D-gamma-Glu-L-Lys-D-Ala-D-Ala)-diphospho-undecaprenol (R05629, EC 2.7.8.13). Catalysed by phospho-N-acetylmuramoyl-pentapeptide-transferase: mraY.
MurAc(oyl-L-Ala-D-gamma-Glu-L-Lys-D-Ala-D-Ala)-diphospho-undecaprenol <=> Undecaprenyl-diphospho-N-acetylmuramoyl-(N-acetylglucosamine)-L-alanyl-gamma-D-glutamyl-L-lysyl-D-alanyl-D-alanine. MurAc(oyl-L-Ala-D-gamma-Glu-L-Lys-D-Ala-D-Ala)-diphospho-undecaprenol + UDP-N-acetyl-alpha-D-glucosamine <=> Undecaprenyl-diphospho-N-acetylmuramoyl-(N-acetylglucosamine)-L-alanyl-gamma-D-glutamyl-L-lysyl-D-alanyl-D-alanine + UDP (R05662, EC 2.4.1.227). Catalysed by UDP-N-acetylglucosamine--N-acetylmuramyl-(pentapeptide) pyrophosphoryl-undecaprenol N-acetylglucosamine transferase: murG.
XTP <=> Xanthosine 5'-phosphate. XTP + H2O <=> Xanthosine 5'-phosphate + Diphosphate (R02720, EC 3.6.1.66). Catalysed by XTP/dITP diphosphohydrolase: hrd7_11500.
Pantetheine <=> Pantetheine 4'-phosphate. ATP + Pantetheine <=> ADP + Pantetheine 4'-phosphate (R02971, EC 2.7.1.33). Catalysed by type III pantothenate kinase: coaX.
3-Mercaptolactate <=> Mercaptopyruvate. 3-Mercaptolactate + NAD+ <=> Mercaptopyruvate + NADH + H+ (R03104, EC 1.1.1.27). Catalysed by L-lactate dehydrogenase: ldh.
4-Trimethylammoniobutanal <=> 4-Trimethylammoniobutanoate. 4-Trimethylammoniobutanal + NAD+ + H2O <=> 4-Trimethylammoniobutanoate + NADH + H+ (R03283, EC 1.2.1.3). Catalysed by aldehyde dehydrogenase (NAD+): aldH.
3'-AMP <=> Adenosine. 3'-AMP + H2O <=> Adenosine + Orthophosphate (R01562, EC 3.1.3.6). Catalysed by 5'/3'-nucleotidase: surE_1, surE_2.
3'-UMP <=> Uridine. 3'-UMP + H2O <=> Uridine + Orthophosphate (R01877, EC 3.1.3.6). Catalysed by 5'/3'-nucleotidase: surE_1, surE_2.
Carbamate <=> Carbamoyl phosphate. ATP + Carbamate <=> ADP + Carbamoyl phosphate (R01395, EC 2.7.2.2, 6.3.5.5). Catalysed by carbamate kinase: hrd7_25930; carbamoyl-phosphate synthase large subunit: hrd7_12830; carbamoyl-phosphate synthase small subunit: carA.
D-Allose 6-phosphate <=> D-Allulose 6-phosphate (R09030, EC 5.3.1.6). Catalysed by ribose 5-phosphate isomerase B: hrd7_02970, hrd7_30150.
L-Selenocysteine <=> L-Alanine + Hydrogen selenide. L-Selenocysteine + Reduced acceptor <=> Hydrogen selenide + L-Alanine + Acceptor (R03599, EC 4.4.1.16). Catalysed by cysteine desulfurase / selenocysteine lyase: hrd7_10140, hrd7_26420.
Hydrogen selenide <=> Selenophosphoric acid. ATP + Hydrogen selenide + H2O <=> AMP + Selenophosphoric acid + Orthophosphate (R03595, EC 2.7.9.3). Catalysed by selenide, water dikinase: selD (hrd7_19970).
Selenophosphoric acid <=> L-Selenocysteinyl-tRNA(Sec). L-Seryl-tRNA(Sec) + Selenophosphoric acid <=> L-Selenocysteinyl-tRNA(Sec) + Orthophosphate (R08219, EC 2.9.1.1). Catalysed by L-seryl-tRNA(Ser) seleniumtransferase: selA (hrd7_24250).
Glutaminyl-tRNA <=> L-Glutamyl-tRNA(Gln). Glutaminyl-tRNA + L-Glutamate + Orthophosphate + ADP <=> L-Glutamyl-tRNA(Gln) + L-Glutamine + ATP + H2O (R03905, EC 6.3.5.7). Catalysed by aspartyl-tRNA(Asn)/glutamyl-tRNA(Gln) amidotransferase subunit A: gatA_1 (hrd7_10440), gatA_2 (hrd7_13970); aspartyl-tRNA(Asn)/glutamyl-tRNA(Gln) amidotransferase subunit B: gatB_1 (hrd7_10480), gatB_2 (hrd7_13980); aspartyl-tRNA(Asn)/glutamyl-tRNA(Gln) amidotransferase subunit C: gatC (hrd7_10430).
3'-CMP <=> Cytidine. 3'-CMP + H2O <=> Cytidine + Orthophosphate (R02370, EC 3.1.3.6). Catalysed by 5'/3'-nucleotidase: surE_1, surE_2.
2-Hydroxyglutarate <=> 2-Hydroxyglutaryl-CoA. Acetyl-CoA + 2-Hydroxyglutarate <=> Acetate + 2-Hydroxyglutaryl-CoA (R04000, EC 2.8.3.12). Catalysed by glutaconate CoA-transferase, subunit A: hrd7_00290; glutaconate CoA-transferase, subunit B: gctB (hrd7_00300).
2-Aminoethylphosphonate <=> Phosphonoacetaldehyde. 2-Aminoethylphosphonate + Pyruvate <=> Phosphonoacetaldehyde + L-Alanine (R04152, EC 2.6.1.37). Catalysed by 2-aminoethylphosphonate-pyruvate transaminase: hrd7_07000.
5-Hydroxyindoleacetaldehyde <=> 5-Hydroxyindoleacetate. 5-Hydroxyindoleacetaldehyde + NAD+ + H2O <=> 5-Hydroxyindoleacetate + H+ + NADH (R04903, EC 1.2.1.3). Catalysed by aldehyde dehydrogenase (NAD+): aldH.
L-Selenocystathionine <=> Selenohomocysteine. L-Selenocystathionine + H2O <=> Selenohomocysteine + Ammonia + Pyruvate (R04941, EC 4.4.1.13). Catalysed by cysteine-S-conjugate beta-lyase: hrd7_21840.
Selenohomocysteine <=> L-Selenomethionine. Selenohomocysteine + 5-Methyltetrahydropteroyltri-L-glutamate <=> L-Selenomethionine + Tetrahydropteroyltri-L-glutamate (R09365, EC 2.1.1.13, 2.1.1.14). Catalysed by 5-methyltetrahydrofolate--homocysteine methyltransferase: hrd7_24160; 5-methyltetrahydropteroyltriglutamate--homocysteine methyltransferase: metE; methionine synthase / methylenetetrahydrofolate reductase (NADH): metF-2.
L-Selenomethionine <=> Selenomethionyl-tRNA(Met). ATP + L-Selenomethionine + tRNA(Met) <=> AMP + Diphosphate + Selenomethionyl-tRNA(Met) (R04773, EC 6.1.1.10). Catalysed by methionyl-tRNA synthetase: metG (hrd7_07470).
Guanosine 3'-phosphate <=> Guanosine. Guanosine 3'-phosphate + H2O <=> Guanosine + Orthophosphate (R02148, EC 3.1.3.6). Catalysed by 5'/3'-nucleotidase: surE_1, surE_2.
trans-3-Chloroacrylic acid <=> trans-3-Chloroallyl aldehyde. trans-3-Chloroallyl aldehyde + H2O <=> trans-3-Chloroacrylic acid + 2 H+ (R05237, EC 1.2.1.3). Catalysed by aldehyde dehydrogenase (NAD+): aldH.
trans-3-Chloroallyl aldehyde <=> trans-3-Chloro-2-propene-1-ol. trans-3-Chloro-2-propene-1-ol + NAD+ <=> trans-3-Chloroallyl aldehyde + NADH + H+ (R05233, EC 1.1.1.1). Catalysed by alcohol dehydrogenase: hrd7_15490, hrd7_30700.
cis-3-Chloroacrylic acid <=> cis-3-Chloroallyl aldehyde. cis-3-Chloroallyl aldehyde + H2O <=> cis-3-Chloroacrylic acid + 2 H+ (R05238, EC 1.2.1.3). Catalysed by aldehyde dehydrogenase (NAD+): aldH.
cis-3-Chloroallyl aldehyde <=> cis-3-Chloro-2-propene-1-ol. cis-3-Chloro-2-propene-1-ol + NAD+ <=> cis-3-Chloroallyl aldehyde + NADH + H+ (R05234, EC 1.1.1.1). Catalysed by alcohol dehydrogenase: hrd7_15490, hrd7_30700.
Chloroacetic acid <=> Chloroacetaldehyde. Chloroacetaldehyde + NAD+ + H2O <=> Chloroacetic acid + NADH + H+ (R05286, EC 1.2.1.3). Catalysed by aldehyde dehydrogenase (NAD+): aldH.
Chloroacetic acid <=> Glycolate. Chloroacetic acid + H2O <=> Glycolate + Hydrochloric acid (R05287, EC 3.8.1.2). Catalysed by 2-haloacid dehalogenase: hrd7_01940.
L-Allothreonine <=> Glycine. L-Allothreonine <=> Glycine + Acetaldehyde (R06171, EC 4.1.2.48). Catalysed by threonine aldolase: hrd7_08190, ltaA.
(R)-Lipoate <=> Lipoyl-AMP. ATP + (R)-Lipoate <=> Diphosphate + Lipoyl-AMP (R07770, EC 6.3.1.20). Catalysed by lipoate---protein ligase: lplA2.
Linamarin <=> Acetone cyanohydrin. Linamarin + H2O <=> Acetone cyanohydrin + beta-D-Glucose (R10040, EC 3.2.1.21). Catalysed by beta-glucosidase: hrd7_18270; beta-glucosidase: hrd7_22730, hrd7_31830.
(S)-2-Aminobutanoate <=> 2-Oxobutanoate. (S)-2-Aminobutanoate + 2-Oxoglutarate <=> 2-Oxobutanoate + L-Glutamate (R10991, EC 2.6.1.42). Catalysed by branched-chain amino acid aminotransferase: ilvE.
(R)-Lipoate <=> Enzyme N6-(lipoyl)lysine. ATP + (R)-Lipoate + [Lipoyl-carrier protein]-L-lysine <=> Protein N6-(lipoyl)lysine + AMP + Diphosphate (R11143, EC 6.3.1.20). Catalysed by lipoate---protein ligase: lplA2.
Acyl-[acyl-carrier protein] <=> Acyl phosphate. Acyl-[acyl-carrier protein] + Orthophosphate <=> Acyl phosphate + Acyl-carrier protein (R12240, EC 2.3.1.274). Catalysed by phosphate acyltransferase: plsX (hrd7_22540).
(R)-Lipoate <=> Lipoylprotein. ATP + (R)-Lipoate + Glycine cleavage system H <=> Lipoylprotein + AMP + Diphosphate (R12433, EC 6.3.1.20). Catalysed by lipoate---protein ligase: lplA2.
Dihydrolipoate <=> Dihydrolipoyl-AMP. ATP + Dihydrolipoate <=> Dihydrolipoyl-AMP + Diphosphate (R12434). Catalysed by lipoate---protein ligase: lplA2.
Daidzin <=> Daidzein. Daidzin + H2O <=> Daidzein + beta-D-Glucose (R13051, EC 3.2.1.21). Catalysed by beta-glucosidase: hrd7_18270; beta-glucosidase: hrd7_22730, hrd7_31830.

Other genes on the map
hrd7_01820: hypothetical protein [K02110]
atpA (hrd7_32440): ATP synthase subunit alpha [K02111; EC 7.1.2.2, 7.2.2.1]
atpD (hrd7_32420): ATP synthase subunit beta [K02112; EC 7.1.2.2, 7.2.2.1]
atpC (hrd7_32410): ATP synthase epsilon chain [K02114]
atpG (hrd7_32430): ATP synthase gamma chain [K02115]
fucU (hrd7_28320): L-fucose mutarotase [K02431; EC 5.1.3.29]
hrd7_04570: hypothetical protein [K16937; EC 1.8.5.2]
hrd7_14110: hypothetical protein [K16937; EC 1.8.5.2]

Name of this pathway: Metabolic pathways - Leptolinea sp. HRD-7
KEGG pathway lek01100

Modules complete in this genome
Valine/isoleucine biosynthesis, pyruvate => valine / 2-oxobutanoate => isoleucine (M00019)
Cysteine biosynthesis, serine => cysteine (M00021)
Tryptophan biosynthesis, chorismate => tryptophan (M00023)
Lysine biosynthesis, mediated by LysW, 2-aminoadipate => lysine (M00031)
Guanine ribonucleotide biosynthesis, IMP => GDP,GTP (M00050)
Pyrimidine ribonucleotide biosynthesis, UMP => UDP/UTP,CDP/CTP (M00052)
NADH:quinone oxidoreductase, prokaryotes (M00144)
Citrate cycle, first carbon oxidation, oxaloacetate => 2-oxoglutarate (M00010)
Glycolysis, core module involving three-carbon compounds (M00002)
PRPP biosynthesis, ribose-5P => PRPP (M00005)
Lysine biosynthesis, 2-oxoglutarate => 2-oxoadipate (M00433)
Glycolysis (Embden-Meyerhof pathway), glucose => pyruvate (M00001)
Pentose phosphate pathway, non-oxidative phase, fructose-6P => ribose-5P (M00007)
Proline biosynthesis, glutamate => proline (M00015)
Coenzyme A biosynthesis, pantothenate => CoA (M00120)
UDP-Gal biosynthesis, Gal => UDP-Gal (M00554)
Leucine biosynthesis, 2-oxoisovalerate => 2-oxoisocaproate (M00432)
Pyruvate oxidation, pyruvate => acetyl-CoA (M00307)
CAM (Crassulacean acid metabolism), light (M00169)
Arginine biosynthesis, ornithine => arginine (M00844)
Pyridoxal phosphate biosynthesis, R5P + glyceraldehyde-3P + glutamine => pyridoxal-P (M00916)
GDP-L-Fuc biosynthesis, GDP-Man => GDP-L-Fuc (M01016)
UDP-GlcA/GalA biosynthesis, UDP-Glc => UDP-GlcA => UDP-GalA (M00999)
UDP-ManNAcA biosynthesis, UDP-GlcNAc => UDP-ManNAcA (M01014)

Related pathways
Glycolysis / Gluconeogenesis; Citrate cycle (TCA cycle); Pentose phosphate pathway; Pentose and glucuronate interconversions; Fructose and mannose metabolism; Galactose metabolism; Ascorbate and aldarate metabolism; Fatty acid biosynthesis; Fatty acid degradation; Ubiquinone and other terpenoid-quinone biosynthesis; Oxidative phosphorylation; Arginine biosynthesis; Purine metabolism; Pyrimidine metabolism; Alanine, aspartate and glutamate metabolism; Glycine, serine and threonine metabolism; Monobactam biosynthesis; Cysteine and methionine metabolism; Valine, leucine and isoleucine degradation; Valine, leucine and isoleucine biosynthesis; Lysine biosynthesis; Lysine degradation; Arginine and proline metabolism; Carbapenem biosynthesis; Histidine metabolism; Tyrosine metabolism; Benzoate degradation; Tryptophan metabolism; Phenylalanine, tyrosine and tryptophan biosynthesis; beta-Alanine metabolism; Phosphonate and phosphinate metabolism; Selenocompound metabolism; Cyanoamino acid metabolism; D-Amino acid metabolism; Glutathione metabolism; Starch and sucrose metabolism; Amino sugar and nucleotide sugar metabolism; Streptomycin biosynthesis; Polyketide sugar unit biosynthesis; Acarbose and validamycin biosynthesis; O-Antigen nucleotide sugar biosynthesis; Exopolysaccharide biosynthesis; Peptidoglycan biosynthesis; Teichoic acid biosynthesis; Glycerolipid metabolism; Inositol phosphate metabolism; Glycerophospholipid metabolism; Pyruvate metabolism; Chloroalkane and chloroalkene degradation; Naphthalene degradation; Glyoxylate and dicarboxylate metabolism; Propanoate metabolism; Butanoate metabolism; C5-Branched dibasic acid metabolism; One carbon pool by folate; Methane metabolism; Carbon fixation by Calvin cycle; Other carbon fixation pathways; Thiamine metabolism; Riboflavin metabolism; Vitamin B6 metabolism; Nicotinate and nicotinamide metabolism; Pantothenate and CoA biosynthesis; Biotin metabolism; Lipoic acid metabolism; Folate biosynthesis; Porphyrin metabolism; Terpenoid backbone biosynthesis; Nitrogen metabolism; Sulfur metabolism; Degradation of flavonoids; Biosynthesis of various plant secondary metabolites
